Pathway: Ether lipid metabolism - Helicobacter pylori oki898
KEGG pathway hpyj00565
Organism: Helicobacter pylori oki898 (Prokaryotes > Bacteria > Campylobacterota > Helicobacter)
Projected from a reference pathway through KEGG orthologs, so not all of it need apply to this organism.
Only part of this genome's gene assignments is listed here.
Class: Metabolism > Lipid metabolism

[Reactions]
* O-1-Alk-1-enyl-2-acyl-sn-glycero-3-phosphoethanolamine => 1-(1-Alkenyl)-sn-glycero-3-phosphoethanolamine. O-1-Alk-1-enyl-2-acyl-sn-glycero-3-phosphoethanolamine + H2O <=> 1-(1-Alkenyl)-sn-glycero-3-phosphoethanolamine + Carboxylate (R07379, EC 3.1.1.4). Catalysed by phospholipase A1/A2: HPOKI898_04535.
* 1-Radyl-2-acyl-sn-glycero-3-phosphocholine => 1-Organyl-2-lyso-sn-glycero-3-phosphocholine. 1-Radyl-2-acyl-sn-glycero-3-phosphocholine + H2O <=> 1-Organyl-2-lyso-sn-glycero-3-phosphocholine + Carboxylate (R07387, EC 3.1.1.4). Catalysed by phospholipase A1/A2: HPOKI898_04535.
